# Sulfur cycle - Cupriavidus sp. KK10
KEGG pathway cuk01320
Organism: Cupriavidus sp. KK10 (Prokaryotes > Bacteria > Betaproteobacteria > Cupriavidus)
Genes are placed on KEGG's reference pathway by orthology. The organism may not use every step.
Class: Pathway map

[Assimilatory sulfate reduction, sulfate => H2S (module M00176, complete in this genome)]
(1) Sulfate => Adenylyl sulfate. ATP + Sulfate <=> Diphosphate + Adenylyl sulfate (R00529, EC 2.7.7.4). Catalysed by bifunctional enzyme CysN/CysC: cysN (KB879_20570); sulfate adenylyltransferase subunit 1: KB879_27180; sulfate adenylyltransferase subunit 2: cysD (KB879_20575), cysD (KB879_27185).
(2) Adenylyl sulfate => 3'-Phosphoadenylyl sulfate. ATP + Adenylyl sulfate <=> ADP + 3'-Phosphoadenylyl sulfate (R00509, EC 2.7.1.25). Catalysed by bifunctional enzyme CysN/CysC: cysN.
(3) 3'-Phosphoadenylyl sulfate => Sulfite. Thioredoxin + 3'-Phosphoadenylyl sulfate <=> Thioredoxin disulfide + Sulfite + Adenosine 3',5'-bisphosphate (R02021, EC 1.8.4.8). Catalysed by phosphoadenosine phosphosulfate reductase: KB879_27190.
(4) Sulfite => Hydrogen sulfide. Hydrogen sulfide + 3 NADP+ + 3 H2O <=> Sulfite + 3 NADPH + 3 H+ (R00858, EC 1.8.1.2). Catalysed by sulfite reductase (NADPH) flavoprotein alpha-component: KB879_17365; sulfite reductase (NADPH) hemoprotein beta-component: KB879_08375, KB879_27200.

[Further reactions]
* Thiosulfate => Sulfate. Thiosulfate + 5 H2O + 8 Ferricytochrome c <=> 2 Sulfate + 8 Ferrocytochrome c + 10 H+ (R10151). Catalysed by L-cysteine S-thiosulfotransferase: soxA (KB879_30180); L-cysteine S-thiosulfotransferase: soxX (KB879_30175); S-sulfosulfanyl-L-cysteine sulfohydrolase: soxB (KB879_30165); sulfane dehydrogenase subunit SoxC: soxC (KB879_30210); sulfur-oxidizing protein SoxY: KB879_10000, soxY (KB879_30195); sulfur-oxidizing protein SoxZ: soxZ (KB879_30190); S-disulfanyl-L-cysteine oxidoreductase SoxD: KB879_16380, KB879_30205.
* Hydrogen sulfide => Sulfur. Hydrogen sulfide + 2 Ferricytochrome c <=> Sulfur + 2 Ferrocytochrome c + 2 H+ (R09499, EC 1.8.2.3). Catalysed by sulfide dehydrogenase [flavocytochrome c] flavoprotein chain: KB879_30225; cytochrome subunit of sulfide dehydrogenase: KB879_30230.
* Hydrogen sulfide => L-Cysteine. O-Acetyl-L-serine + Hydrogen sulfide <=> L-Cysteine + Acetate (R00897, EC 2.5.1.47). Catalysed by cysteine synthase: cysK (KB879_17090), KB879_21810, KB879_25135.

[Modules complete in this genome]
* Cysteine biosynthesis, serine => cysteine (M00021)
* Assimilatory sulfate reduction, sulfate => H2S (M00176)
* Sulfur oxidation, SOX system, thiosulfate => sulfate (M00595)
* Sulfide oxidation, sulfide => sulfur (M00985)
